Pathway: Degradation of aromatic compounds - Photobacterium sp. CCB-ST2H9
KEGG pathway phot01220
Organism: Photobacterium sp. CCB-ST2H9 (Prokaryotes > Bacteria > other Gammaproteobacteria > Photobacterium)
The steps and any description are KEGG's general ones. This genome's genes are matched to them by orthology.
Only part of this genome's gene assignments is listed here.
Class: Pathway map

## Reactions
  Acetaldehyde => Acetyl-CoA. Acetaldehyde + CoA + NAD+ <=> Acetyl-CoA + NADH + H+ (R00228, EC 1.2.1.10). Catalysed by acetaldehyde dehydrogenase / alcohol dehydrogenase: adhE (L4174_010940).
  1-Hydroxymethylnaphthalene => 1-Naphthaldehyde. 1-Hydroxymethylnaphthalene + NAD+ <=> 1-Naphthaldehyde + NADH + H+ (R06917, EC 1.1.1.1). Catalysed by S-(hydroxymethyl)glutathione dehydrogenase / alcohol dehydrogenase: L4174_012415; acetaldehyde dehydrogenase / alcohol dehydrogenase: adhE; alcohol dehydrogenase, propanol-preferring: adhP (L4174_006110).
  (2-Naphthyl)methanol => 2-Naphthaldehyde. (2-Naphthyl)methanol + NAD+ <=> 2-Naphthaldehyde + NADH + H+ (R06927, EC 1.1.1.1). Catalysed by S-(hydroxymethyl)glutathione dehydrogenase / alcohol dehydrogenase: L4174_012415; acetaldehyde dehydrogenase / alcohol dehydrogenase: adhE; alcohol dehydrogenase, propanol-preferring: adhP.
